Nucleotide Salvage Pathway in Xanthomonas campestris pv. campestris str. ATCC 33913
Subsystem of No description (dengxiao01/model_contorl), a genome-scale metabolic model of Xanthomonas campestris pv. campestris str. ATCC 33913. It holds 18 reactions and 15 genes.
The model file names no subsystems; reactions are grouped by the subsystem or pathway that their identifiers have in BiGG, VMH, KEGG or MetaCyc, so a group may be only a fragment of its pathway.

1. mnxr145805, EC 3.6.1.-, 3.6.1.19, 3.6.1.66, 3.6.1.9
   diphosphate + dIMP + H(+) <-> dITP + H2O  (generic compartment 1)
   Genes: XCC3253

2. mnxr155694, EC 3.5.4.13
   H(+) + dCTP + H2O <-> dUTP + NH4(+)  (generic compartment 1)
   Genes: dcd;XCC2570

3. mnxr97822, EC 3.6.1.-, 3.6.1.19, 3.6.1.23, 3.6.1.8, 3.6.1.9
   diphosphate + H(+) + dUMP <-> dUTP + H2O  (generic compartment 1)
   Genes: dut;XCC3858

4. mnxr188119, EC 2.7.4.8
   GMP + ATP <-> GDP + ADP  (generic compartment 1)
   Genes: gmk;XCC3249

5. mnxr188537, EC 2.3.1.193, 2.7.7.4, 3.1.3.2, 3.6.1.15, 3.6.1.3, 3.6.1.5, 3.6.4.13, 3.6.5.1, 3.6.5.2, 3.6.5.3, 3.6.5.4, 3.6.5.5, 3.6.5.6, 3.6.5.n1
   GDP + H(+) + phosphate <-> GTP + H2O  (generic compartment 1)
   Genes: lepA;XCC1270

6. mnxr188541, EC 3.6.1.-, 3.6.1.19, 3.6.1.66, 3.6.1.9
   XTP + H2O <-> XMP + diphosphate + H(+)  (generic compartment 1)
   Genes: XCC3253

7. mnxr188547, EC 3.6.1.19, 3.6.1.23, 3.6.1.8, 3.6.1.9
   UTP + H2O <-> UMP + diphosphate + H(+)  (generic compartment 1)
   Genes: XCC2610

8. mnxr188974, EC 2.7.4.14, 2.7.4.22, 2.7.4.25, 2.7.4.4, 2.7.4.8
   UDP + ADP <-> UMP + ATP  (generic compartment 1)
   Genes: pyrH;XCC1371

9. mnxr188980, EC 2.4.2.10, 2.4.2.9
   5-phospho-alpha-D-ribose 1-diphosphate + uracil <-> UMP + diphosphate  (generic compartment 1)
   Genes: upp;XCC2386

10. mnxr188549, EC 3.6.1.-, 3.6.1.19, 3.6.1.66, 3.6.1.8, 3.6.1.9
   IMP + diphosphate + H(+) <-> ITP + H2O  (generic compartment 1)
   Genes: XCC3253

11. mnxr188916, EC 2.1.1.45
   (6R)-5,10-methylene-5,6,7,8-tetrahydrofolate + dUMP <-> dTMP + 7,8-dihydrofolate  (generic compartment 1)
   Genes: thyA;XCC0787

12. mnxr104885, EC 2.7.1.145, 2.7.1.21, 2.7.1.76
   H(+) + dTMP + ADP <-> ATP + thymidine  (generic compartment 1)
   Genes: tdk;XCC4143

13. mnxr97804, EC 2.7.4.12, 2.7.4.13, 2.7.4.9
   dTDP + ADP <-> dTMP + ATP  (generic compartment 1)
   Genes: tmk;XCC3931

14. mnxr190607, EC 2.4.2.7, 2.4.2.8
   5-phospho-alpha-D-ribose 1-diphosphate + adenine <-> diphosphate + AMP  (generic compartment 1)
   Genes: apt;XCC2283

15. mnxr190680, EC 3.6.1.41
   P(1),P(4)-bis(5'-adenosyl) tetraphosphate + H2O <-> 2 H(+) + 2 ADP  (generic compartment 1)
   Genes: apaH;XCC0789

16. mnxr190870, EC 2.7.4.14, 2.7.4.25
   CDP + ADP <-> CMP + ATP  (generic compartment 1)
   Genes: cmk;XCC2195

17. mnxr95450, EC 2.7.4.10, 2.7.4.3, 2.7.4.4, 2.7.4.8
   ATP + AMP <-> 2 ADP  (generic compartment 1)
   Genes: adk;XCC3291

18. mnxr97053, EC 2.7.4.13, 2.7.4.14, 2.7.4.25
   dCMP + ATP <-> ADP + dCDP  (generic compartment 1)
   Genes: cmk;XCC2195